Tyrosine metabolism in Escherichia coli 2875000
Subsystem of AGORA2 Escherichia coli 2875000, a genome-scale metabolic model of Escherichia coli 2875000, version 2.01. It holds 19 reactions and 29 genes.

reaction | equation | compartment | EC | gene rule | PMID
3, 4-Dihydroxyphenylethyleneglycol:NAD+ Oxidoreductase | 3,4-Dihydroxymandelaldehyde + proton + Nicotinamide adenine dinucleotide - reduced ⇌ 3,4-Dihydroxyphenylethyleneglycol + Nicotinamide adenine dinucleotide | cytosol | 1.1.1.1 | WP_001349988.1 or EC2875000_RS04085 or EC2875000_RS20920 or EC2875000_RS16250 or EC2875000_RS15020 or WP_000737340.1 or EC2875000_RS00795 | -
3-Hydroxyphenylacetate,NADH:oxygen oxidoreductase (3-hydroxylating) | 3-Hydroxyphenylacetate + proton + Nicotinamide adenine dinucleotide - reduced + O2 → (3,4-dihydroxyphenyl)acetate + Water + Nicotinamide adenine dinucleotide | cytosol | 1.14.13.3 | EC2875000_RS00335 | -
3,4-dihydroxyphenylacetate 2,3-dioxygenase | (3,4-dihydroxyphenyl)acetate + O2 → 5-Carboxymethyl-2-hydroxymuconate semialdehyde + proton | cytosol | 1.13.11.15 | (EC2875000_RS00305 or WP_000516990.1) or (WP_000516990.1 or EC2875000_RS00305) | -
4 carboxy 2 hydroxymuconate 6 semialdehyde dehydrogenase | 5-Carboxymethyl-2-hydroxymuconate semialdehyde + Water + Nicotinamide adenine dinucleotide → 5-Carboxymethyl-2-hydroxymuconate + 2 proton + Nicotinamide adenine dinucleotide - reduced | cytosol | 1.1.1.312 | EC2875000_RS00300 or WP_001704089.1 | -
5 carboxymethyl 2 hydroxymuconate delta isomerase | 5-Carboxymethyl-2-hydroxymuconate ⇌ 5-Carboxy-2-oxohept-3-enedioate | cytosol | 5.3.3.10 | EC2875000_RS00310 | -
5 carboxy 2 oxohept 3 enedioate decarboxylation | 5-Carboxy-2-oxohept-3-enedioate + proton → 2-Hydroxyhepta-2-4-dienedioate + Carbon dioxide | cytosol | 4.1.1.68 | EC2875000_RS00295 | -
2-hydroxyhepta-2,4-diene-1,7-dioate isomerase | 2-Hydroxyhepta-2-4-dienedioate ⇌ 2-Oxohept-3-ene-1,7-dioate | cytosol | 4.1.1.68 | EC2875000_RS00295 | -
2-oxo-hept-3-ene-1,7-dioate hydratase | 2-Oxohept-3-ene-1,7-dioate + Water → 2,4-Dihydroxyhept-2-enedioate | cytosol | 4.2.1.- | EC2875000_RS00315 or WP_000459750.1 | -
2,4-dihydroxyhept-2-ene-1,7-dioic acid aldolase | 2,4-Dihydroxyhept-2-enedioate → Pyruvate + Succinic semialdehyde | cytosol | 4.1.2.52 | EC2875000_RS00320 | -
Arogenate dehydrogenase (NAD+) | L-Arogenate + Nicotinamide adenine dinucleotide ⇌ Carbon dioxide + Nicotinamide adenine dinucleotide - reduced + L-tyrosine | cytosol | 1.3.1.43 | 1116035.3.2995_10_23.peg | -
2-iminoacetate synthase | S-Adenosyl-L-methionine + Nicotinamide adenine dinucleotide phosphate - reduced + L-tyrosine ⇌ 5-Deoxyadenosine + proton + Iminoglycine + L-methionine + Nicotinamide adenine dinucleotide phosphate + p-Cresol | cytosol | - | 1116035.3.4567.peg | -
Tyrosine Transaminase | 2-Oxoglutarate + L-tyrosine ⇌ 3-(4-hydroxyphenyl)pyruvate + L-glutamate | cytosol | 2.6.1.1, 2.6.1.5, 2.6.1.57, 2.6.1.9 | 1116035.3.1180_21.peg or 1116035.3.2320_20.peg or 1116035.3.4638_16.peg or 1116035.3.4986_21.peg | -
4-Hydroxyphenylpyruvate:Oxygen Oxidoreductase | 3-(4-hydroxyphenyl)pyruvate + O2 → Carbon dioxide + homogentisate | cytosol | 1.13.11.27 | EC2875000_RS01070 or EC2875000_RS01070 | -
4-Hydroxyphenylpyruvate:oxygen oxidoreductase (decarboxylating) | 2 3-(4-hydroxyphenyl)pyruvate + O2 → 2 4-hydroxyphenylacetate + 2 Carbon dioxide | cytosol | - | WP_001532507.1 | -
4-hydroxyphenylacetate,nadh[c]:oxygen oxidoreductase (3-hydroxylating) | 4-hydroxyphenylacetate + proton + Nicotinamide adenine dinucleotide - reduced + O2 → (3,4-dihydroxyphenyl)acetate + Water + Nicotinamide adenine dinucleotide | cytosol | 1.14.13.3 | EC2875000_RS00335 | -
3-Maleylpyruvate cis-trans-isomerase | Maleylpyruvate ⇌ 3-Fumarylpyruvate | cytosol | - | WP_001723181.1 or WP_000861334.1 | -
prephenate dehydrogenase | Nicotinamide adenine dinucleotide + Prephenate → 3-(4-hydroxyphenyl)pyruvate + Carbon dioxide + Nicotinamide adenine dinucleotide - reduced | cytosol | 1.3.1.12 | 1116035.3.2995_10_23.peg | -
PrephenateNADP+ oxidoreductase(decarboxylating) | Nicotinamide adenine dinucleotide phosphate + Prephenate → 3-(4-hydroxyphenyl)pyruvate + Carbon dioxide + Nicotinamide adenine dinucleotide phosphate - reduced | cytosol | 1.3.1.13 | EC2875000_RS09460 | -
Tyramine:Oxygen Oxidoreductase (Deaminating) (Flavin-Containing) (Cytosol) | Water + O2 + Tyramine → (4-hydroxyphenyl)acetaldehyde + Hydrogen peroxide + Ammonium | cytosol | 1.4.3.21, 1.4.3.4, 1.4.9.2, 1.4.99.4 | EC2875000_RS15595 | -